PHAs Metabolism in an organism or community that the file does not name
Subsystem of B_bin.2 (SizheQiu/OralMicroIX), a genome-scale metabolic model of an organism or community that the file does not name. It holds 5 reactions.
The model file names no subsystems; reactions are grouped by the subsystem or pathway that their identifiers have in BiGG, VMH, KEGG or MetaCyc, so a group may be only a fragment of its pathway.

1. 3 Hydroxyacyl ACPCoA Transacylase (3HAACOAT140)
   (R)-3-Hydroxytetradecanoyl-[acyl-carrier protein] + Coenzyme A ⇌ Acyl carrier protein + (R)-3-hydroxytetradecanoyl-coa  (cytosol)

2. 3 hydroxyacyl Coa dehydratase   3R  3 hydroxytetradecanoyl CoA (RECOAH6)
   (R)-3-hydroxytetradecanoyl-coa ⇌ H2O + Trans-Tetradec-2-enoyl-CoA  (cytosol)

3. 3R  3 Hydroxyacyl CoANADP oxidoreductase (RHACOAR140), EC 1.1.1.36
   3-Oxotetradecanoyl-CoA + H+ + Nicotinamide adenine dinucleotide phosphate - reduced ⇌ (R)-3-hydroxytetradecanoyl-coa + Nicotinamide adenine dinucleotide phosphate  (cytosol)

4. 3 hydroxyacyl Coa dehydratase   3R  3 hydroxyhexanoyl CoA (RECOAH2)
   (R)-Hydroxyhexanoyl-CoA ⇌ H2O + Trans-Hex-2-enoyl-CoA  (cytosol)

5. R hydroxy acyl CoA thioesterase  C60 (RHACOAE60)
   (R)-Hydroxyhexanoyl-CoA + H2O → 3 hydroxyhexanoic acid + Coenzyme A + H+  (cytosol)